One subsystem of AGORA 1.03 Streptococcus anginosus 1_2_62CV, a genome-scale metabolic model of Streptococcus anginosus 1_2_62CV: 11 reactions and 11 genes.

1. 3-deoxy-D-arabino-heptulosonate 7-phosphate synthetase, EC 2.5.1.54
   D-Erythrose 4-phosphate + H2O + Phosphoenolpyruvate -> 2-Dehydro-3-deoxy-D-arabino-heptonate 7-phosphate + phosphate  (cytosol)
   Genes: 742820.3.peg.1183 and 742820.3.peg.1184

2. 3-dehydroquinate synthase, EC 4.2.3.4
   2-Dehydro-3-deoxy-D-arabino-heptonate 7-phosphate -> 3-Dehydroquinate + phosphate  (cytosol)
   Genes: 742820.3.peg.215

3. 3-dehydroquinate dehydratase, irreversible, EC 4.2.1.10
   3-Dehydroquinate -> 3-Dehydroshikimate + H2O  (cytosol)
   Genes: 742820.3.peg.213

4. shikimate dehydrogenase, EC 1.1.1.25, 1.1.1.282
   3-Dehydroshikimate + H+ + NADPH <-> NADP+ + Shikimate  (cytosol)
   Genes: 742820.3.peg.214

5. shikimate kinase, EC 2.7.1.71
   ATP + Shikimate -> ADP + H+ + Shikimate 5-phosphate  (cytosol)
   Genes: 742820.3.peg.223

6. 3-phosphoshikimate 1-carboxyvinyltransferase, EC 2.5.1.19
   Phosphoenolpyruvate + Shikimate 5-phosphate <-> 5-O-(1-Carboxyvinyl)-3-phosphoshikimate + phosphate  (cytosol)
   Genes: 742820.3.peg.222

7. chorismate synthase, EC 4.2.3.5
   5-O-(1-Carboxyvinyl)-3-phosphoshikimate -> chorismate + phosphate  (cytosol)
   Genes: 742820.3.peg.216

8. chorismate mutase, EC 5.4.99.5
   chorismate -> Prephenate  (cytosol)
   Genes: 742820.3.peg.644

9. L-arogenate:2-oxoglutarate aminotransferase
   L-Arogenate + Oxaloacetate <-> L-aspartate(1-) + Prephenate  (cytosol)
   Genes: 742820.3.peg.1717

10. prephenate dehydratase, EC 4.2.1.51, 4.2.1.91
   H+ + Prephenate -> CO2 + H2O + keto-phenylpyruvate  (cytosol)
   Genes: 742820.3.peg.224

11. Phenylalanine Transaminase, EC 2.6.1.1, 2.6.1.5, 2.6.1.57
   2-Oxoglutarate + L-phenylalanine <-> L-glutamate(1-) + keto-phenylpyruvate  (cytosol)
   Genes: 742820.3.peg.1717

Subsystem: Phenylalanine metabolism